Terpenoid backbone biosynthesis in Leuconostoc lactis KACC 91922
Subsystem of AGORA2 Leuconostoc lactis KACC 91922, a genome-scale metabolic model of Leuconostoc lactis KACC 91922, version 2.01. It holds 15 reactions and 3 genes.
Reactions are grouped by the subsystem they have in other AGORA2 strains.

1. 1-deoxy-D-xylulose 5-phosphate synthase (DXPS), EC 4.1.3.37
   Glyceraldehyde 3-phosphate + H+ + Pyruvate -> CO2 + 1-deoxy-D-xylulose 5-phosphate  (cytoplasm)

2. 1-deoxy-D-xylulose reductoisomerase (DXPRIi), EC 1.1.1.267
   1-deoxy-D-xylulose 5-phosphate + H+ + NADPH -> 2-C-methyl-D-erythritol 4-phosphate + NADP+  (cytoplasm)

3. 2-C-methyl-D-erythritol 4-phosphate cytidylyltransferase (MEPCT), EC 2.7.7.60
   2-C-methyl-D-erythritol 4-phosphate + CTP + H+ -> 4-(cytidine 5-diphospho)-2-C-methyl-D-erythritol + Diphosphate  (cytoplasm)

4. 4-(cytidine 5-diphospho)-2-C-methyl-D-erythritol kinase (CDPMEK), EC 2.7.1.148
   4-(cytidine 5-diphospho)-2-C-methyl-D-erythritol + ATP -> 2-phospho-4-(cytidine 5-diphospho)-2-C-methyl-D-erythritol + ADP + H+  (cytoplasm)

5. 2-C-methyl-D-erythritol 2,4-cyclodiphosphate synthase (MECDPS), EC 4.6.1.12
   2-phospho-4-(cytidine 5-diphospho)-2-C-methyl-D-erythritol -> 2-C-methyl-D-erythritol 2,4-cyclodiphosphate + CMP  (cytoplasm)

6. 2C-methyl-D-erythritol 2,4 cyclodiphosphate dehydratase (MECDPDH2), EC 1.17.7.1
   2-C-methyl-D-erythritol 2,4-cyclodiphosphate + NADH -> 1-hydroxy-2-methyl-2-(E)-butenyl 4-diphosphate + H2O + NAD+  (cytoplasm)

7. 1-hydroxy-2-methyl-2-(E)-butenyl 4-diphosphate reductase (dmpp) (DMPPS), EC 1.17.1.2
   1-hydroxy-2-methyl-2-(E)-butenyl 4-diphosphate + H+ + NADH -> Dimethylallyl diphosphate + H2O + NAD+  (cytoplasm)

8. geranylgeranyltransferase (GGT), EC 2.5.1.32
   2 2-trans,6-trans,10-trans-geranylgeranyl diphosphate(3-) <-> Prephytoene diphosphate + Diphosphate  (cytoplasm)
   Genes: g.241841.CDS.1522

9. geranylgeranyltransferase (PPHTDK), EC 2.5.1.32
   Prephytoene diphosphate <-> Phytoene + Diphosphate  (cytoplasm)
   Genes: g.241841.CDS.1522

10. geranylgeranyltransferase (PPHTDT), EC 2.5.1.32
   Prephytoene diphosphate <-> 15-cis-Phytoene + Diphosphate  (cytoplasm)
   Genes: g.241841.CDS.1522

11. geranylgeranyltranstransferase (GGTT), EC 2.5.1.81
   2-trans,6-trans,10-trans-geranylgeranyl diphosphate(3-) + Isopentenyl diphosphate -> all-trans-Pentaprenyl diphosphate + Diphosphate  (cytoplasm)
   Genes: g.241841.CDS.520 or g.241841.CDS.551

12. trans-pentaprenyltranstransferase (PPTT), EC 2.5.1.90
   Isopentenyl diphosphate + all-trans-Pentaprenyl diphosphate -> all-trans-Hexaprenyl diphosphate + Diphosphate  (cytoplasm)
   Genes: g.241841.CDS.520 or g.241841.CDS.551

13. trans-hexaprenyltranstransferase (HEXTT), EC 2.5.1.30
   all-trans-Hexaprenyl diphosphate + Isopentenyl diphosphate -> all-trans-Heptaprenyl diphosphate + Diphosphate  (cytoplasm)
   Genes: g.241841.CDS.520 or (g.241841.CDS.551 and unknown gene)

14. all-trans-Heptaprenyltransferase (HETT), EC 2.5.1.90
   all-trans-Heptaprenyl diphosphate + Isopentenyl diphosphate -> all-trans-Octaprenyl diphosphate + Diphosphate  (cytoplasm)
   Genes: g.241841.CDS.520

15. prenyl transferase (PREN), EC 2.5.1.30
   Farnesyl diphosphate + 4 Isopentenyl diphosphate -> all-trans-Heptaprenyl diphosphate + 4 Diphosphate  (cytoplasm)